A KEGG organism pathway
Organism: Burkholderia pseudomallei NCTC 13179 (Prokaryotes > Bacteria > Betaproteobacteria > Burkholderia)
Projected from a reference pathway through KEGG orthologs, so not all of it need apply to this organism.

Reactions:
Isopenicillin N <=> Penicillin N (R04147, EC 5.1.1.17). Catalysed by isopenicillin-N epimerase: BBK_3615.
Penicillin => 6-Aminopenicillanate. Penicillin + H2O <=> Carboxylate + 6-Aminopenicillanate (R02170, EC 3.5.1.11). Catalysed by penicillin G amidase: BBK_5394, BBK_3193, BBK_753.
Penicillin => Penicilloic acid. Penicillin + H2O <=> Penicilloic acid (R06363, EC 3.5.2.6). Catalysed by beta-lactamase class A: blaCTX-M-27 (BBK_3489).

This pathway is Penicillin and cephalosporin biosynthesis - Burkholderia pseudomallei NCTC 13179.
KEGG pathway bpk00311
Class: Metabolism > Biosynthesis of other secondary metabolites

Penicillins (Penams) and cephalosporins (cephems) are beta-lactam antibiotics containing 6-aminopenicillanate (6-APA) and 7-aminocephalosporanate (7-ACA) nuclei, respectively. 6-APA and 7-ACA are key intermediates for a variety of semisynthetic penicillin and cephalosporin derivatives. Penicillins are produced only by fungi, while cephalosporins (including cephamycins) are produced by fungi and bacteria. Both antibiotics are synthesized from L-2-aminoadipate, L-cysteine and L-valine through a common pathway. It starts with the condensation of these three amino acids by the non-ribosomal peptide synthetase to form the tripeptide delta-(L-2-aminoadipyl)-L-cysteinyl-D-valine (ACV). The linear ACV tripeptide is then converted to bicyclic isopenicillin N by isopenicillin N synthase, in which the beta-lactam ring is formed. Isopenicillin N is the branch point of penicillin and cephalosporin pathways.
